# De Novo Triacylglycerol Biosynthesis TG(i-24:0/20:0/12:0) (SMP0042712, PW043616)

Organism: Homo sapiens
Category: Metabolic

## Steps
1. NADH + Dihydroxyacetone phosphate + Hydrogen Ion => NAD + Glycerol 3-phosphate; enzyme: Glycerol-3-phosphate dehydrogenase [NAD(+)], cytoplasmic (GPD1)
2. Isotetracosanoyl-CoA + Glycerol 3-phosphate => Coenzyme A + LPA(i-24:0/0:0); enzyme: Glycerol-3-phosphate acyltransferase 1, mitochondrial (GPAM)
3. Eicosanoyl-CoA + LPA(i-24:0/0:0) => Coenzyme A + PA(i-24:0/20:0); enzyme: 1-acyl-sn-glycerol-3-phosphate acyltransferase alpha (AGPAT1)
4. Water + PA(i-24:0/20:0) => DG(i-24:0/20:0/0:0) + Phosphate; enzyme: Phosphatidate phosphatase LPIN1 (LPIN1)
5. DG(i-24:0/20:0/0:0) + Lauroyl-CoA => Coenzyme A + TG(i-24:0/20:0/12:0); enzyme: Diacylglycerol O-acyltransferase 1 (DGAT1)

## Linked pathways
Glycolysis via Dihydroxyacetone phosphate

## Proteins
Glycerol-3-phosphate acyltransferase 1, mitochondrial (GPAM, Q9HCL2); Glycerol-3-phosphate dehydrogenase [NAD(+)], cytoplasmic (GPD1, P21695); 1-acyl-sn-glycerol-3-phosphate acyltransferase alpha (AGPAT1, Q99943); Diacylglycerol O-acyltransferase 1 (DGAT1, O75907); Phosphatidate phosphatase LPIN1 (LPIN1, Q14693)

## Metabolites
Coenzyme A; DG(i-24:0/20:0/0:0); Dihydroxyacetone phosphate; Eicosanoyl-CoA; Glycerol 3-phosphate; Hydrogen Ion; Isotetracosanoyl-CoA; LPA(i-24:0/0:0); Lauroyl-CoA; NAD; NADH; PA(i-24:0/20:0); Phosphate; TG(i-24:0/20:0/12:0); Water

## Description
A triglyceride (TG, triacylglycerol, TAG, or triacylglyceride) is an ester derived from glycerol and three fatty acids. Triglycerides are the main constituents of body fat in humans and other animals, as well as vegetable fat. They are also present in the blood to enable the bidirectional transference of adipose fat and blood glucose from the liver, and are a major component of human skin oils. (Wikipedia) De novo biosynthesis of triglycerides is also known as the phosphatidic acid pathway, and it is mainly associated with the liver and adipose tissue. All membrane-localized enzymes are coloured dark green in the image. First, dihydroxyacetone phosphate (or glycerone phosphate) from glycolysis is used by the cytosolic enzyme glycerol-3-phosphate dehydrogenase [NAD(+)] to synthesize sn-glycerol 3-phosphate. Second, the mitochondrial outer membrane enzyme glycerol-3-phosphate acyltransferase esterifies an acyl-group to the sn-1 position of sn-glycerol 3-phosphate to form 1-acyl-sn-glycerol 3-phosphate (lysophosphatidic acid or LPA). The next three steps are localized to the endoplasmic reticulum membrane. The enzyme 1-acyl-sn-glycerol-3-phosphate acyltransferase converts LPA into phosphatidic acid (1,2-diacyl-sn-glycerol 3-phosphate) by esterifying an acyl-group to the sn-2 position of the glycerol backbone. Next, magnesium-dependent phosphatidate phosphatase catalyzes the conversion of phosphatidic acid into diacylglycerol. Last, the enzyme diacylglycerol O-acyltransferase synthesizes triacylglycerol from diacylglycerol and a fatty acyl-CoA.

## References
PMID 18238778, PMID 21873652, PMID 16214399, PMID 8944226, PMID 24549054, PMID 7772607, PMID 14702039, PMID 17974005